Glutathione metabolism in Brucella melitensis
Subsystem of Brucella melitensis 16M (ModelSEED/ProjectNotebooks), a genome-scale metabolic model of Brucella melitensis. It holds 4 reactions and 7 genes.
The model file names no subsystems; reactions are grouped by the subsystem or pathway that their identifiers have in BiGG, VMH, KEGG or MetaCyc, so a group may be only a fragment of its pathway.

- Cys-Gly + H2O <=> L-Cysteine + Glycine in the cytosol. membrane alanyl aminopeptidase (EC 3.4.11.1, 3.4.11.2, 3.4.11.23), encoded by peg_1323 or peg_718 or peg_1260 or peg_1947.
- ATP + gamma-Glutamylcysteine + Glycine => Phosphate + ADP + GSH + H+ in the cytosol. gamma-L-Glutamyl-L-cysteine:glycine ligase (ADP-forming) (EC 6.3.2.3), encoded by peg_1995.
- NADP + 2 GSH <=> NADPH + Oxidized glutathione + H+ in the cytosol. glutathione:NADP+ oxidoreductase (EC 1.6.4.2, 1.8.1.7), encoded by peg_971.
- L-Glutamate + ATP + L-Cysteine => Phosphate + gamma-Glutamylcysteine + ADP + H+ in the cytosol. L-Glutamate:L-cysteine gamma-ligase (ADP-forming) (EC 6.3.2.2), encoded by peg_2588.

Genes: peg_1995, peg_1323, peg_718, peg_1260, peg_1947, peg_2588, peg_971